Pathway: Valine, leucine and isoleucine degradation - Campylobacter jejuni subsp. jejuni 00-2425
KEGG pathway cjei00280
Organism: Campylobacter jejuni subsp. jejuni 00-2425 (Prokaryotes > Bacteria > Campylobacterota > Campylobacter)
Derived from the reference map by orthology, which does not show that the pathway is active here.
Class: Metabolism > Amino acid metabolism

## Reactions
- L-Leucine <=> 4-Methyl-2-oxopentanoate. L-Leucine + 2-Oxoglutarate <=> 4-Methyl-2-oxopentanoate + L-Glutamate (R01090, EC 2.6.1.42). Catalysed by branched-chain amino acid aminotransferase: N135_00260.
- L-Valine <=> 3-Methyl-2-oxobutanoic acid. L-Valine + 2-Oxoglutarate <=> 3-Methyl-2-oxobutanoic acid + L-Glutamate (R01214, EC 2.6.1.42). Catalysed by branched-chain amino acid aminotransferase: N135_00260.
- L-Isoleucine <=> (S)-3-Methyl-2-oxopentanoic acid. L-Isoleucine + 2-Oxoglutarate <=> (S)-3-Methyl-2-oxopentanoic acid + L-Glutamate (R02199, EC 2.6.1.42). Catalysed by branched-chain amino acid aminotransferase: N135_00260.
